One subsystem of AGORA2 Bacillus cereus AH676, a genome-scale metabolic model of Bacillus cereus AH676, version 2.01: 3 reactions and 2 genes.

- Avermectin B2b aglycone + S-Adenosyl-L-methionine ⇌ S-Adenosyl-L-homocysteine + Avermectin A2b aglycone + H+ in the cytosol. S-Adenosyl-L-methionine: Avermectin B2b aglycone methyltransferase, encoded by BCERE0027_RS05880 or WP_000444381.1.
- Avermectin B1a aglycone + S-Adenosyl-L-methionine ⇌ S-Adenosyl-L-homocysteine + Avermectin A1a aglycone + H+ in the cytosol. S-Adenosyl-L-methionine: Avermectin B1a aglycone methyltransferase, encoded by WP_000444381.1 or BCERE0027_RS05880.
- Avermectin B1b aglycone + S-Adenosyl-L-methionine ⇌ S-Adenosyl-L-homocysteine + Avermectin A1b aglycone + H+ in the cytosol. S-Adenosyl-L-methionine:  Avermectin B1b aglycone methyltransferase, encoded by BCERE0027_RS05880 or WP_000444381.1.

Subsystem: Biosynthesis of 12-, 14- and 16-membered macrolides